NP_bin_1_pep (JianfengLiu1/Biohydrogen_GEMs_iMeta): Transport
Organism: an organism or community that the file does not name
61 reactions and 19 genes.
The model file names no subsystems; reactions are grouped by the subsystem or pathway that their identifiers have in BiGG, VMH, KEGG or MetaCyc, so a group may be only a fragment of its pathway.

reaction | equation | compartment | EC | gene rule | PMID
ACGApts: N-Acetyl-D-glucosamine transport via PEP:Pyr PTS | N-Acetyl-D-glucosamine [extracellular space] + Phosphoenolpyruvate [cytosol] => N-Acetyl-D-glucosamine 6-phosphate [cytosol] + Pyruvate [cytosol] | several | - | NP_bin_1_GM001686 | -
GALpts: Galactose transport via PTS | D-Galactose [extracellular space] + Phosphoenolpyruvate [cytosol] <=> D-Galactose 6-phosphate [cytosol] + Pyruvate [cytosol] | several | - | NP_bin_1_GM001686 | -
ARBTpts: Arbutin transport via PEPPyr PTS | Arbutin [extracellular space] + Phosphoenolpyruvate [cytosol] => Arbutin 6-phosphate [cytosol] + Pyruvate [cytosol] | several | - | NP_bin_1_GM001686 | -
ARBt2r: L-arabinose transport via proton symport | L-Arabinose [extracellular space] + H+ [extracellular space] => L-Arabinose [cytosol] + H+ [cytosol] | several | - | NP_bin_1_GM000756 | -
CA2abc1: Calcium efflux  via ABC system | ATP [cytosol] + Calcium [cytosol] + H2O [cytosol] => ADP [cytosol] + Calcium [extracellular space] + H+ [cytosol] + Phosphate [cytosol] | several | 3.6.3.8 | NP_bin_1_GM000532 | -
CD2t4: Cadminum transport out via antiport | Cadmium [cytosol] + H+ [extracellular space] + Potassium [extracellular space] => Cadmium [extracellular space] + H+ [cytosol] + Potassium [cytosol] | several | - | NP_bin_1_GM000955 | -
CITRt2r: Citrulline reversible transport via proton symport | L-Citrulline [extracellular space] + H+ [extracellular space] => L-Citrulline [cytosol] + H+ [cytosol] | several | - | - | -
COBALTt5: Cobalt (Co+2) transport via diffusion (extracellular to cytoplasm) | Co2+ [cytosol] <=> Co2+ [extracellular space] | several | - | NP_bin_1_GM001181 | -
CSNt2: Cytosine transport in via proton symport | Cytosine [extracellular space] + H+ [extracellular space] => Cytosine [cytosol] + H+ [cytosol] | several | - | - | -
CYSGLYt2ir: Cys Gly transport in via symport | Cys Gly [extracellular space] + H+ [extracellular space] => Cys Gly [cytosol] + H+ [cytosol] | several | - | - | -
Clt: Major Facilitator(MFS) TCDB:2.A.1.14.6 | Chloride [extracellular space] <=> Chloride [cytosol] | several | - | NP_bin_1_GM001257 | -
Cuabc: Copper transport via ABC system | ATP [cytosol] + Copper [extracellular space] + H2O [cytosol] => ADP [cytosol] + Copper [cytosol] + H+ [cytosol] + Phosphate [cytosol] | several | 3.6.3.4 | - | -
DDCAt2pp: Dodecanoate transport via proton symport | Dodecanoate (n-C12:0) [periplasm] + H+ [periplasm] => Dodecanoate (n-C12:0) [cytosol] + H+ [cytosol] | several | - | - | -
FE2abc: Iron (II) transport via ABC system | ATP [cytosol] + Fe2+ [extracellular space] + H2O [cytosol] => ADP [cytosol] + Fe2+ [cytosol] + H+ [cytosol] + Phosphate [cytosol] | several | - | NP_bin_1_GM001617 | -
FE3abc: Iron (III) transport via ABC system | ATP [cytosol] + Iron (Fe3+) [extracellular space] + H2O [cytosol] => ADP [cytosol] + Iron (Fe3+) [cytosol] + H+ [cytosol] + Phosphate [cytosol] | several | 3.6.3.30 | NP_bin_1_GM000444 | -
FOLt: Folate transport via proton simport | Folate [extracellular space] + H+ [extracellular space] => Folate [cytosol] + H+ [cytosol] | several | - | - | -
FRUpts: D-fructose transport via PEP:Pyr PTS | D-Fructose [extracellular space] + Phosphoenolpyruvate [cytosol] => D-Fructose 1-phosphate [cytosol] + Pyruvate [cytosol] | several | - | NP_bin_1_GM001686 | -
GALURt2r: D-galacturonate transport via proton symport, reversible | D-Galacturonate [extracellular space] + H+ [extracellular space] => D-Galacturonate [cytosol] + H+ [cytosol] | several | - | - | -
GALt2: D galactose transport in via proton symport | D-Galactose [extracellular space] + H+ [extracellular space] => D-Galactose [cytosol] + H+ [cytosol] | several | - | NP_bin_1_GM000756 | -
GAMpts: D-glucosamine transport via PEP:Pyr PTS | D-Glucosamine [extracellular space] + Phosphoenolpyruvate [cytosol] => D-Glucosamine 6-phosphate [cytosol] + Pyruvate [cytosol] | several | - | NP_bin_1_GM001686 | -
GLCpts: D-glucose transport via PEP:Pyr PTS | D-Glucose [extracellular space] + Phosphoenolpyruvate [cytosol] => D-Glucose 6-phosphate [cytosol] + Pyruvate [cytosol] | several | - | NP_bin_1_GM001686 | -
GLUCAN2abc: Glucan transport via ATP transporter | ATP [cytosol] + Beta-1,3/1,4-glucan (Barley, n=6, Glc beta1->3,4 Glc) [extracellular space] + H2O [cytosol] => ADP [cytosol] + Beta-1,3/1,4-glucan (Barley, n=6, Glc beta1->3,4 Glc) [cytosol] + H+ [cytosol] + Phosphate [cytosol] | several | - | - | -
GLUCANabc: Glucan transport via ATP transporter | ATP [cytosol] + Beta-1,3/1,4-glucan (Barley, n=4, Glc beta1->3,4 Glc) [extracellular space] + H2O [cytosol] => ADP [cytosol] + Beta-1,3/1,4-glucan (Barley, n=4, Glc beta1->3,4 Glc) [cytosol] + H+ [cytosol] + Phosphate [cytosol] | several | - | - | -
GLY3Pt2: Glycerol 3 phosphate transport in via proton symport | Glycerol 3-phosphate [extracellular space] + H+ [extracellular space] => Glycerol 3-phosphate [cytosol] + H+ [cytosol] | several | - | NP_bin_1_GM000410 | -
GLYBabc: Glycine betaine transport via ABC system | ATP [cytosol] + Glycine betaine [extracellular space] + H2O [cytosol] => ADP [cytosol] + Glycine betaine [cytosol] + H+ [cytosol] + Phosphate [cytosol] | several | - | NP_bin_1_GM000943 | -
GLYC3Pt6: Glycerol-3-phosphate : phosphate antiporter | Glycerol 3-phosphate [extracellular space] + Phosphate [cytosol] => Glycerol 3-phosphate [cytosol] + Phosphate [extracellular space] | several | - | NP_bin_1_GM000410 | -
H2St1: H2s transport (diffusion) | Hydrogen sulfide [cytosol] <=> Hydrogen sulfide [extracellular space] | several | - | none (spontaneous) | -
HDCAt2pp: Hexadecanoate transport via proton symport | H+ [periplasm] + Hexadecanoate (n-C16:0) [periplasm] => H+ [cytosol] + Hexadecanoate (n-C16:0) [cytosol] | several | - | - | -
HISabc: L-histidine transport via ABC system | ATP [cytosol] + H2O [cytosol] + L-Histidine [extracellular space] => ADP [cytosol] + H+ [cytosol] + L-Histidine [cytosol] + Phosphate [cytosol] | several | 3.6.3.21 | - | -
HMR_9610: Na+/succinate symporter | Sodium [extracellular space] + Succinate [extracellular space] => Sodium [cytosol] + Succinate [cytosol] | several | - | NP_bin_1_GM000107 | -
HPACt2r: Ydroxyphenylacetate transport in via proton symporter | 4-Hydroxyphenylacetate [extracellular space] + H+ [extracellular space] => 4-Hydroxyphenylacetate [cytosol] + H+ [cytosol] | several | - | - | -
ILEt2r: L isoleucine reversible transport via proton symport | H+ [extracellular space] + L-Isoleucine [extracellular space] => H+ [cytosol] + L-Isoleucine [cytosol] | several | - | - | -
LEUabc: L-leucine transport via ABC system | ATP [cytosol] + H2O [cytosol] + L-Leucine [extracellular space] => ADP [cytosol] + H+ [cytosol] + L-Leucine [cytosol] + Phosphate [cytosol] | several | - | - | -
LIPOPBt: Lipoate transport via proton symport | H+ [extracellular space] + Lipoate [extracellular space] => H+ [cytosol] + Lipoate [cytosol] | several | - | NP_bin_1_GM001557 | -
LMN2abc: Laminoribiose transport via ABC-transporter | ATP [cytosol] + H2O [cytosol] + Laminaribiose [extracellular space] => ADP [cytosol] + H+ [cytosol] + Laminaribiose [cytosol] + Phosphate [cytosol] | several | - | - | -
MALTTRabc: Maltotriose transport via ABC system | ATP [cytosol] + H2O [cytosol] + Maltotriose [extracellular space] => ADP [cytosol] + H+ [cytosol] + Maltotriose [cytosol] + Phosphate [cytosol] | several | 3.6.3 | - | -
MALt4: Namalate symporter | L-Malate [extracellular space] + Sodium [extracellular space] => L-Malate [cytosol] + Sodium [cytosol] | several | - | NP_bin_1_GM000107 | -
MANpts: D-mannose transport via PEP:Pyr PTS | D-Mannose [extracellular space] + Phosphoenolpyruvate [cytosol] => D-Mannose 6-phosphate [cytosol] + Pyruvate [cytosol] | several | - | NP_bin_1_GM001686 | -
METabc: L-methionine transport via ABC system | ATP [cytosol] + H2O [cytosol] + L-Methionine [extracellular space] => ADP [cytosol] + H+ [cytosol] + L-Methionine [cytosol] + Phosphate [cytosol] | several | - | NP_bin_1_GM001032 | -
MFUMt8: Na+/fumarate symporter | Fumarate [extracellular space] + Sodium [extracellular space] => Fumarate [cytosol] + Sodium [cytosol] | several | - | NP_bin_1_GM000107 | -
MGt5: Magnesium transport in/out via permease (no H+) | Magnesium [cytosol] <=> Magnesium [extracellular space] | several | - | NP_bin_1_GM001181 | -
MNLpts: Mannitol transport via PEP:Pyr PTS | D-Mannitol [extracellular space] + Phosphoenolpyruvate [cytosol] => D-Mannitol 1-phosphate [cytosol] + Pyruvate [cytosol] | several | - | NP_bin_1_GM001686 | -
MNabc: Manganese transport via ABC system | ATP [cytosol] + H2O [cytosol] + Manganese [extracellular space] => ADP [cytosol] + H+ [cytosol] + Manganese [cytosol] + Phosphate [cytosol] | several | 3.6.3.35 | NP_bin_1_GM000339 | -
NADHNQR: NADH: quinone oxidoreductas, NQR-type | 4 H+ [cytosol] + Sodium [cytosol] + Nicotinamide adenine dinucleotide - reduced [cytosol] + Ubiquinone-8 [cytosol] => 3 H+ [periplasm] + Sodium [periplasm] + Nicotinamide adenine dinucleotide [cytosol] + Ubiquinol-8 [cytosol] | several | - | NP_bin_1_GM000228 | -
OCDCAt2pp: Octadecanoate transport via proton symport | H+ [periplasm] + Octadecanoate (n-C18:0) [periplasm] => H+ [cytosol] + Octadecanoate (n-C18:0) [cytosol] | several | - | - | -
PIabc: Phosphate transport via ABC system | ATP [cytosol] + H2O [cytosol] + Phosphate [extracellular space] => ADP [cytosol] + H+ [cytosol] + 2 Phosphate [cytosol] | several | 3.6.3.27 | NP_bin_1_GM000931 | -
PPANA: Inorganic diphosphatase (sodium translocation) | H2O [cytosol] + Sodium [cytosol] + Diphosphate [cytosol] => H+ [cytosol] + Sodium [extracellular space] + 2 Phosphate [cytosol] | several | - | NP_bin_1_GM000487 | -
RIBFLVt2: Riboflavin transport in via proton symport | H+ [extracellular space] + Riboflavin C17H20N4O6 [extracellular space] => H+ [cytosol] + Riboflavin C17H20N4O6 [cytosol] | several | - | - | -
TREpts: Trehalose transport via PEP:Pyr PTS | Phosphoenolpyruvate [cytosol] + Trehalose [extracellular space] => Pyruvate [cytosol] + Alpha,alpha'-Trehalose 6-phosphate [cytosol] | several | 2.7.1.69 | NP_bin_1_GM001686 | -
VALabc: L-valine transport via ABC system | ATP [cytosol] + H2O [cytosol] + L-Valine [extracellular space] => ADP [cytosol] + H+ [cytosol] + Phosphate [cytosol] + L-Valine [cytosol] | several | - | - | -
XYL3abc: Xylotriose ABC transport | ATP [cytosol] + H2O [cytosol] + Xylotriose [extracellular space] => ADP [cytosol] + H+ [cytosol] + Phosphate [cytosol] + Xylotriose [cytosol] | several | - | - | -
XYLBabc: Xylobiose ABC transport | ATP [cytosol] + H2O [cytosol] + Xylobiose [extracellular space] => ADP [cytosol] + H+ [cytosol] + Phosphate [cytosol] + Xylobiose [cytosol] | several | - | - | -
XYLt2: D-xylose transport in via proton symport | H+ [extracellular space] + D-Xylose [extracellular space] => H+ [cytosol] + D-Xylose [cytosol] | several | - | NP_bin_1_GM000756 | -
ZN2t4: Zinc transport out via antiport | H+ [extracellular space] + Potassium [extracellular space] + Zinc [cytosol] => H+ [cytosol] + Potassium [cytosol] + Zinc [extracellular space] | several | - | NP_bin_1_GM000955 | -
ACTNabc: Acetoin transport via ABC system | R Acetoin [extracellular space] + ATP [cytosol] + H2O [cytosol] => R Acetoin [cytosol] + ADP [cytosol] + H+ [cytosol] + Phosphate [cytosol] | several | - | NP_bin_1_GM001393 or NP_bin_1_GM001513 | -
ACTNabc1: Acetoin efflux  via ABC system | R Acetoin [cytosol] + ATP [cytosol] + H2O [cytosol] => R Acetoin [extracellular space] + ADP [cytosol] + H+ [cytosol] + Phosphate [cytosol] | several | - | NP_bin_1_GM001513 | -
METDabc: D-methionine transport via ABC system | ATP [cytosol] + H2O [cytosol] + D-Methionine [extracellular space] => ADP [cytosol] + H+ [cytosol] + D-Methionine [cytosol] + Phosphate [cytosol] | several | - | NP_bin_1_GM001032 | -
METte: Methionine antiporter | H+ [extracellular space] + D-Methionine [cytosol] => H+ [cytosol] + D-Methionine [extracellular space] | several | - | - | -
Boundary reactions, extracellular space, both ways: Methanethiol; Coenzyme A.
Boundary reactions, cytosol, both ways: Diacetyl.